Exchange/demand reactions in Homo sapiens (part 2 of 3)
Subsystem of NCI_H226 (SysBioChalmers/EnzymeConstrained_humanModels), a genome-scale metabolic model of Homo sapiens. It holds 743 reactions and 9 genes.

318. Exchange of R Total (EX_Rtotal[e])
   R Total [extracellular] <=> R Total [boundary]

319. Exchange of R Total 2 Position (EX_Rtotal2[e])
   R Total 2 Position [extracellular] <=> R Total 2 Position [boundary]

320. Exchange of R Total 3 Position (EX_Rtotal3[e])
   R Total 3 Position [extracellular] <=> R Total 3 Position [boundary]

321. Exchange of Stearidonic Acid (EX_strdnc[e])
   stearidonic acid [extracellular] <=> stearidonic acid [boundary]

322. Exchange of Triacylglycerol (Homo Sapiens) (EX_tag_hs[e])
   TAG-VLDL pool [extracellular] <=> TAG-VLDL pool [boundary]

323. Exchange of Tetracosahexaenoic Acid, N-3 (EX_tethex3[e])
   (6Z,9Z,12Z,15Z,18Z,21Z)-THA [extracellular] <=> (6Z,9Z,12Z,15Z,18Z,21Z)-THA [boundary]

324. Exchange of Tetracosapentaenoic Acid, N-3 (EX_tetpent3[e])
   (9Z,12Z,15Z,18Z,21Z)-TPA [extracellular] <=> (9Z,12Z,15Z,18Z,21Z)-TPA [boundary]

325. Exchange of Tetracosapentaenoic Acid, N-6 (EX_tetpent6[e])
   (6Z,9Z,12Z,15Z,18Z)-TPA [extracellular] <=> (6Z,9Z,12Z,15Z,18Z)-TPA [boundary]

326. Exchange of Tetracosatetraenoic Acid N-6 (EX_tettet6[e])
   (9Z,12Z,15Z,18Z)-TTA [extracellular] <=> (9Z,12Z,15Z,18Z)-TTA [boundary]

327. Exchange of Timnodonic Acid (EX_tmndnc[e])
   EPA [extracellular] <=> EPA [boundary]

328. Exchange of Tetradecanoate (N-C14:0) (EX_ttdca[e])
   myristic acid [extracellular] <=> myristic acid [boundary]

329. Exchange of Vaccenic Acid (EX_vacc[e])
   cis-vaccenic acid [extracellular] <=> cis-vaccenic acid [boundary]

330. Exchange of 7-Alpha, 24(S)-Dihydroxycholesterol (EX_xoltri24[e])
   cholest-5-ene-3beta,7alpha,24(S)-triol [extracellular] <=> cholest-5-ene-3beta,7alpha,24(S)-triol [boundary]

331. Exchange of 7-Alpha, 27-Dihydroxycholesterol (EX_xoltri27[e])
   cholest-5-ene-3beta,7alpha,27-triol [extracellular] <=> cholest-5-ene-3beta,7alpha,27-triol [boundary]

332. Citrulline Sink (sink_citr[c])
   citrulline [cytosol] => citrulline [boundary] Closed in the default model.

333. Glycophosphatidylinositol (Gpi)-Anchored Protein Precursor Sink (sink_pre_prot[r])
   glycophosphatidylinositol-(GPI)-anchored-protein-precursor [endoplasmic reticulum] => glycophosphatidylinositol-(GPI)-anchored-protein-precursor [boundary] Closed in the default model.

334. Exchange of 4-Ammoniobutanal (EX_4abutn[e])
   4-aminobutanal [extracellular] <=> 4-aminobutanal [boundary]

335. Exchange of 7, 8-Dihydroneopterin 3-Triphosphate (EX_ahdt[e])
   6-[(1S,2R)-1,2-dihydroxy-3-triphosphooxypropyl]-7,8-dihydropterin [extracellular] <=> 6-[(1S,2R)-1,2-dihydroxy-3-triphosphooxypropyl]-7,8-dihydropterin [boundary]

336. Exchange of dGMP (EX_dgmp[e])
   dGMP [extracellular] <=> dGMP [boundary]

337. Exchange of Glycerone (EX_dha[e])
   glycerone [extracellular] <=> glycerone [boundary]

338. Exchange of Glycerone Phosphate (EX_dhap[e])
   DHAP [extracellular] <=> DHAP [boundary]

339. Exchange of Flavin Adenine Dinucleotide Oxidized (EX_fad[e])
   FAD [extracellular] <=> FAD [boundary]

340. Exchange of Gamma-Glutamyl-Beta-Cyanoalanine (EX_HC01577[e])
   gamma-glutamyl-beta-cyanoalanine [extracellular] <=> gamma-glutamyl-beta-cyanoalanine [boundary]

341. Exchange of Uroporphyrinogeni (EX_HC01609[e])
   uroporphyrinogen I [extracellular] <=> uroporphyrinogen I [boundary]

342. Exchange of Coproporphyrinogeni (EX_HC01610[e])
   coproporphyrinogen I [extracellular] <=> coproporphyrinogen I [boundary]

343. Exchange of Gamma-Glutamyl-3-Aminopropiononitrile (EX_HC01700[e])
   gamma-glutamyl-3-aminopropiononitrile [extracellular] <=> gamma-glutamyl-3-aminopropiononitrile [boundary]

344. Exchange of Gm2-Pool (EX_HC02160[e])
   GM2 [extracellular] <=> GM2 [boundary]

345. Exchange of Gm1-Pool (EX_HC02161[e])
   GM1 [extracellular] <=> GM1 [boundary]

346. Exchange of 5-O-Phosphonato-Alpha-D-Ribofuranosyl Diphosphate (EX_prpp[e])
   PRPP [extracellular] <=> PRPP [boundary]

347. Exchange of Prostaglandin H2 (EX_prostgh2[e])
   prostaglandin H2 [extracellular] <=> prostaglandin H2 [boundary]

348. Exchange of Prostaglandin I2 (EX_prostgi2[e])
   prostaglandin I2 [extracellular] <=> prostaglandin I2 [boundary]

349. Exchange of L-3-Cyanoalanine (EX_HC00955[e])
   L-3-cyanoalanine [extracellular] <=> L-3-cyanoalanine [boundary]

350. Exchange of Antichymotrypsin (EX_HC00002[e])
   antichymotrypsin [extracellular] <=> antichymotrypsin [boundary]

351. Exchange of Apoa1 (EX_HC00004[e])
   apoA1 [extracellular] <=> apoA1 [boundary]

352. Exchange of Haptoglobin (EX_HC01939[e])
   haptoglobin [extracellular] <=> haptoglobin [boundary]

353. Exchange of Chitobiose (EX_HC00822[e])
   chitobiose [extracellular] <=> chitobiose [boundary]

354. Chenodeoxycholic acid 3-sulfate exchange (EX_HC02220[e])
   sulfochenodeoxycholate [extracellular] <=> sulfochenodeoxycholate [boundary]

355. Exchange of Glutathionyl-Leuc4 (EX_HC02199[e])
   glutathionyl-leukotriene C4 [extracellular] <=> glutathionyl-leukotriene C4 [boundary]

356. Exchange of S-Glutathionyl-2-4-Dinitrobenzene (EX_HC02200[e])
   S-glutathionyl-2-4-dinitrobenzene [extracellular] <=> S-glutathionyl-2-4-dinitrobenzene [boundary]

357. Exchange of S-Glutathionyl-Ethacrynic-Acid (EX_HC02201[e])
   S-glutathionyl-ethacrynic acid [extracellular] <=> S-glutathionyl-ethacrynic acid [boundary]

358. Ursodeoxycholic acid exchange (EX_HC02194[e])
   ursodeoxycholate [extracellular] <=> ursodeoxycholate [boundary]

359. Exchange of 2-[ (4R)-4-[ (1S, 2S, 5R, 7R, 10R, 11S, 14R, 15R)-2, 15-Dimethyl-5- (Sulfonatooxy)Tetracyclo[8.7.0.0^{2, 7}.0^{11, 15}]Heptadecan-14-Yl]Pentanamido]Ethane-1-Sulfonate (EX_HC02198[e])
   sulfotaurolithocholate [extracellular] <=> sulfotaurolithocholate [boundary]

360. Exchange of Reverse-Triiodthyronine (EX_HC02187[e])
   reverse triiodthyronine [extracellular] <=> reverse triiodthyronine [boundary]

361. Exchange of Prostaglandin A1 (EX_HC02202[e])
   prostaglandin A1 [extracellular] <=> prostaglandin A1 [boundary]

362. Exchange of Prostaglandin-A2 (EX_HC02203[e])
   prostaglandin A2 [extracellular] <=> prostaglandin A2 [boundary]

363. Exchange of Prostaglandin-B1 (EX_HC02204[e])
   prostaglandin B1 [extracellular] <=> prostaglandin B1 [boundary]

364. Exchange of Prostaglandin-B2 (EX_HC02205[e])
   prostaglandin B2 [extracellular] <=> prostaglandin B2 [boundary]

365. Exchange of Prostaglandin C1 (EX_HC02206[e])
   prostaglandin C1 [extracellular] <=> prostaglandin C1 [boundary]

366. Exchange of Prostaglandin-C2 (EX_HC02207[e])
   prostaglandin C2 [extracellular] <=> prostaglandin C2 [boundary]

367. Exchange of Prostaglandin-D1 (EX_HC02208[e])
   prostaglandin D1 [extracellular] <=> prostaglandin D1 [boundary]

368. Exchange of Prostaglandin-D3 (EX_HC02210[e])
   prostaglandin D3 [extracellular] <=> prostaglandin D3 [boundary]

369. Exchange of Prostaglandin-E3 (EX_HC02213[e])
   prostaglandin E3 [extracellular] <=> prostaglandin E3 [boundary]

370. Exchange of Prostaglandin-F1Alpha (EX_HC02214[e])
   prostaglandin F1alpha [extracellular] <=> prostaglandin F1alpha [boundary]

371. Exchange of Prostaglandin-F2Beta (EX_HC02216[e])
   prostaglandin F2beta [extracellular] <=> prostaglandin F2beta [boundary]

372. Exchange of Prostaglandin-G2 (EX_HC02217[e])
   prostaglandin G2 [extracellular] <=> prostaglandin G2 [boundary]

373. Exchange of Malonyl Coenzyme A (EX_malcoa[e])
   malonyl-CoA [extracellular] <=> malonyl-CoA [boundary]

374. Exchange of Arachidyl Coenzyme A (EX_arachcoa[e])
   eicosanoyl-CoA [extracellular] <=> eicosanoyl-CoA [boundary]

375. Exchange of Coenzyme A (EX_coa[e])
   CoA [extracellular] <=> CoA [boundary]

376. Exchange of 3-Oxodocosanoyl Coenzyme A (EX_CE2250[e])
   3-oxodocosanoyl-CoA [extracellular] <=> 3-oxodocosanoyl-CoA [boundary]

377. Exchange of Spermine Monoaldehyde (EX_CE1935[e])
   spermine monoaldehyde [extracellular] <=> spermine monoaldehyde [boundary]

378. Exchange of Spermidine Monoaldehyde 2 (EX_CE1940[e])
   spermidine monoaldehyde 2 [extracellular] <=> spermidine monoaldehyde 2 [boundary]

379. Exchange of Spermidine Dialdehyde (EX_CE1943[e])
   spermidine dialdehyde [extracellular] <=> spermidine dialdehyde [boundary]

380. Exchange of Spermidine Monoaldehyde 1 (EX_CE1939[e])
   spermidine monoaldehyde 1 [extracellular] <=> spermidine monoaldehyde 1 [boundary]

381. Exchange of Maltononaose (EX_CE2838[e])
   maltononaose [extracellular] <=> maltononaose [boundary]

382. Exchange of 2',3'-Cyclic UMP (EX_23cump[e])
   2,3-cyclic-UMP [extracellular] <=> 2,3-cyclic-UMP [boundary]

383. Exchange of 3'-UMP (EX_3ump[e])
   3-UMP [extracellular] <=> 3-UMP [boundary]

384. Exchange of N-Acylsphingosine (EX_crm_hs[e])
   ceramide pool [extracellular] <=> ceramide pool [boundary]

385. Exchange of Alloxan (EX_CE0074[e])
   alloxan [extracellular] <=> alloxan [boundary]

386. Exchange of (5Z, 9E, 14Z)- (8Xi, 11R, 12S)-11, 12-Epoxy-8-Hydroxyicosa-5, 9, 14-Trienoate (EX_C04849[e])
   hepoxilin A3 [extracellular] <=> hepoxilin A3 [boundary]

387. Exchange of Dodecanedioyl Carnitine (EX_c12dc[e])
   Dodecanedioyl Carnitine [extracellular] <=> Dodecanedioyl Carnitine [boundary]

388. Exchange of Hexadecanedioic Acid Mono-L-Carnitine Ester (EX_c16dc[e])
   Hexadecanedioic Acid Mono-L-Carnitine Ester [extracellular] <=> Hexadecanedioic Acid Mono-L-Carnitine Ester [boundary]

389. Exchange of Adipoyl Carnitine (EX_c6dc[e])
   Adipoyl Carnitine [extracellular] <=> Adipoyl Carnitine [boundary]

390. Exchange of Suberyl Carnitine (EX_c8dc[e])
   Suberyl Carnitine [extracellular] <=> Suberyl Carnitine [boundary]

391. Exchange of Docosenoic Acid (C22:1) (EX_doco13ac[e])
   cis-erucic acid [extracellular] <=> cis-erucic acid [boundary]

392. Exchange of Behenic Acid (EX_docosac[e])
   behenic acid [extracellular] <=> behenic acid [boundary]

393. Demand for Taurine (DM_taur[c])
   taurine [cytosol] => taurine [boundary] Closed in the default model.

394. Demand for Phosphatidylethanolamine, Endoplasmatic Reticulum (DM_pe_hs[r])
   PE-LD pool [endoplasmic reticulum] => PE-LD pool [boundary] Closed in the default model.

395. Demand for Palmitoyl Coenzyme A (DM_pmtcoa[r])
   palmitoyl-CoA [endoplasmic reticulum] => palmitoyl-CoA [boundary] Closed in the default model.

396. Exchange of Hydroxy Proline (EX_4hpro[e])
   trans-4-hydroxy-L-proline [extracellular] <=> trans-4-hydroxy-L-proline [boundary]

397. Exchange of FMN (EX_fmn[e])
   FMN [extracellular] <=> FMN [boundary]

398. Sink for 5(S)-HPETE (sink_5hpet[c])
   5(S)-HPETE [cytosol] => 5(S)-HPETE [boundary] Closed in the default model.

399. Exchange of 5(S)-HPETE (EX_5HPET[e])
   5(S)-HPETE [extracellular] <=> 5(S)-HPETE [boundary]

400. Demand for Trans-4-Hydroxy-L-Proline (DM_4hrpo)
   trans-4-hydroxy-L-proline [mitochondria] => trans-4-hydroxy-L-proline [boundary] Closed in the default model.

401. Demand for L-Cystine (DM_Lcystin)
   cystine [cytosol] => cystine [boundary] Closed in the default model.

402. Demand for Anthranilate (DM_anth)
   anthranilate [cytosol] => anthranilate [boundary] Closed in the default model.

403. Demand for Folic Aicd (DM_fol)
   folate [cytosol] => folate [boundary] Closed in the default model.

404. Demand for Nicotinamide (DM_ncam)
   nicotinamide [cytosol] => nicotinamide [boundary] Closed in the default model.

405. Demand for (R)-Pantothenate (DM_pnto_R)
   pantothenate [cytosol] => pantothenate [boundary] Closed in the default model.

406. Exchange of N,N-Dimethylglycine (EX_dmgly[e])
   dimethylglycine [extracellular] <=> dimethylglycine [boundary]

407. Exchange of L-Kynurenine (EX_Lkynr[e])
   kynurenine [extracellular] <=> kynurenine [boundary]

408. Exchange of Quinolinic Acid (EX_quln[e])
   quinolinate [extracellular] <=> quinolinate [boundary]

409. Exchange (EX_hLkynr[e])
   3-hydroxy-L-kynurenine [extracellular] <=> 3-hydroxy-L-kynurenine [boundary]

410. Exchange of O-Acetylcarnitine (EX_acrn[e])
   O-acetylcarnitine [extracellular] <=> O-acetylcarnitine [boundary]

411. Exchange of O-Propanoylcarnitine (EX_pcrn[e])
   O-propanoylcarnitine [extracellular] <=> O-propanoylcarnitine [boundary]

412. Exchange of 6Z,9Z-Octadecadienoylcarnitine (EX_lneldccrn[e])
   (6Z,9Z)-octadecadienoylcarnitine [extracellular] <=> (6Z,9Z)-octadecadienoylcarnitine [boundary]

413. Exchange of L-Oleoylcarnitine (EX_odecrn[e])
   octadecenoylcarnitine(5) [extracellular] <=> octadecenoylcarnitine(5) [boundary]

414. Exchange of O-Octadecanoyl-R-Carnitine (EX_stcrn[e])
   stearoylcarnitine [extracellular] <=> stearoylcarnitine [boundary]

415. Exchange of L-Palmitoylcarnitine (EX_pmtcrn[e])
   L-palmitoylcarnitine [extracellular] <=> L-palmitoylcarnitine [boundary]

416. Exchange of Palmitoleoyl-Carnitine (EX_hdcecrn[e])
   palmitoleoyl-carnitine [extracellular] <=> palmitoleoyl-carnitine [boundary]

417. Demand for  Ascorbic Acid (DM_ascb_L[c])
   ascorbate [cytosol] => ascorbate [boundary] Closed in the default model.

418. Exchange of 12-Hydroperoxyeicosa-5, 8, 10, 14-Tetraenoate (EX_12HPET[e])
   12(S)-HPETE [extracellular] <=> 12(S)-HPETE [boundary]

419. Exchange of O-Arachidonoyl Ethanolamine (EX_aracheth[e])
   O-Arachidonoyl Ethanolamine [extracellular] <=> O-Arachidonoyl Ethanolamine [boundary]

420. Exchange of 13(S)-HPODE (EX_C04717[e])
   13(S)-HPODE [extracellular] <=> 13(S)-HPODE [boundary]

421. Exchange of 15-Hydroxy- (8Z, 11Z, 13E)-Eicosatrienoate (EX_CE2537[e])
   15(S)-HETrE [extracellular] <=> 15(S)-HETrE [boundary]

422. Exchange of C12:0-Ethanolamide, Didecanoyl Ethanolamide (EX_didecaeth[e])
   C12:0-Ethanolamide, Didecanoyl Ethanolamide [extracellular] <=> C12:0-Ethanolamide, Didecanoyl Ethanolamide [boundary]

423. Exchange of Dihomo-Gamma-Linolenoyl Ethanolamide (EX_diholineth[e])
   Dihomo-Gamma-Linolenoyl Ethanolamide [extracellular] <=> Dihomo-Gamma-Linolenoyl Ethanolamide [boundary]

424. Exchange of Docosahexaenoyl Ethanolamide (EX_docohxeth[e])
   Docosahexaenoyl Ethanolamide [extracellular] <=> Docosahexaenoyl Ethanolamide [boundary]

425. Exchange of Docosatetraenoyl Ethanolamide (22:4, Delta 7, 10, 13, 16) (EX_docteteth[e])
   Docosatetraenoyl Ethanolamide (22:4, Delta 7, 10, 13, 16) [extracellular] <=> Docosatetraenoyl Ethanolamide (22:4, Delta 7, 10, 13, 16) [boundary]

426. Exchange of Heptadecanoyl Thanolamide (C17:0) (EX_hepdeceth[e])
   Heptadecanoyl Thanolamide (C17:0) [extracellular] <=> Heptadecanoyl Thanolamide (C17:0) [boundary]

427. Exchange of Hexadecenoyl Ethanolamide, C16:1-Ethanolamide (Delta 9) (EX_hexdeceeth[e])
   Hexadecenoyl Ethanolamide, C16:1-Ethanolamide (Delta 9) [extracellular] <=> Hexadecenoyl Ethanolamide, C16:1-Ethanolamide (Delta 9) [boundary]

428. Exchange of Linoleoyl Ethanolamide (EX_lineth[e])
   Linoleoyl Ethanolamide [extracellular] <=> Linoleoyl Ethanolamide [boundary]

429. Exchange of (R)-Mevalonate (EX_mev_R[e])
   (R)-mevalonate [extracellular] <=> (R)-mevalonate [boundary]

430. Exchange of Oleoyl Ethanolamide (EX_oleth[e])
   Oleoyl Ethanolamide [extracellular] <=> Oleoyl Ethanolamide [boundary]

431. Exchange of 2-Linoleoylglycerophosphocholine (EX_pchol2linl_hs[e])
   2-Linoleoylglycerophosphocholine [extracellular] <=> 2-Linoleoylglycerophosphocholine [boundary]

432. Exchange of 2-Oleoylglycerophosphocholine (EX_pchol2ole_hs[e])
   2-Oleoylglycerophosphocholine [extracellular] <=> 2-Oleoylglycerophosphocholine [boundary]

433. Exchange of 2-Stearoylglycerophosphocholine (EX_pchol2ste_hs[e])
   2-Stearoylglycerophosphocholine [extracellular] <=> 2-Stearoylglycerophosphocholine [boundary]

434. Exchange of 1-Arachidonoyl-Glycero-3-Phosphocholine (EX_pcholar_hs[e])
   1-Arachidonoyl-Glycero-3-Phosphocholine [extracellular] <=> 1-Arachidonoyl-Glycero-3-Phosphocholine [boundary]

435. Exchange of 1-Docosahexaenoylglycerophosphocholine (EX_pcholdoc_hs[e])
   1-Docosahexaenoylglycerophosphocholine [extracellular] <=> 1-Docosahexaenoylglycerophosphocholine [boundary]

436. Exchange of 1-Eicosadienoylglycerophosphocholine (Delta 11, 14) (EX_pcholeic_hs[e])
   1-Eicosadienoylglycerophosphocholine (Delta 11,14) [extracellular] <=> 1-Eicosadienoylglycerophosphocholine (Delta 11,14) [boundary]

437. Exchange of 1-Eicosatrienoylglycerophosphocholine (Delta 11, 14, 17) (EX_pcholet_hs[e])
   1-Eicosatrienoylglycerophosphocholine (Delta 11, 14, 17) [extracellular] <=> 1-Eicosatrienoylglycerophosphocholine (Delta 11, 14, 17) [boundary]

438. Exchange of 1-Heptadecanoylglycerophosphocholine (EX_pcholhep_hs[e])
   1-Heptadecanoylglycerophosphocholine [extracellular] <=> 1-Heptadecanoylglycerophosphocholine [boundary]

439. Exchange of 1-Linoleoylglycerophosphocholine (Delta 9, 12) (EX_pchollinl_hs[e])
   1-Linoleoylglycerophosphocholine (Delta 9,12) [extracellular] <=> 1-Linoleoylglycerophosphocholine (Delta 9,12) [boundary]

440. Exchange of 1-Myristoylglycerophosphocholine (EX_pcholmyr_hs[e])
   1-Myristoylglycerophosphocholine [extracellular] <=> 1-Myristoylglycerophosphocholine [boundary]

441. Exchange of 1-Pentadecanoylglycerophosphocholine, Sn1-Lpc (15:0) (EX_pcholn15_hs[e])
   1-Pentadecanoylglycerophosphocholine, Sn1-Lpc (15:0) [extracellular] <=> 1-Pentadecanoylglycerophosphocholine, Sn1-Lpc (15:0) [boundary]

442. Exchange of 1-Octadeca-Trienoylglycerophosphocholine, Sn1-Lpc (18:3, Delta 9, 12, 15) (EX_pcholn183_hs[e])
   1-Octadeca-Trienoylglycerophosphocholine, Sn1-Lpc (18:3, Delta 9, 12, 15) [extracellular] <=> 1-Octadeca-Trienoylglycerophosphocholine, Sn1-Lpc (18:3, Delta 9, 12, 15) [boundary]

443. Exchange of 1-Octadeca-Trienoylglycerophosphocholine, Sn1-Lpc (18:3, Delta 6, 9, 12) (EX_pcholn1836_hs[e])
   1-Octadeca-Trienoylglycerophosphocholine, Sn1-Lpc (18:3, Delta 6, 9, 12) [extracellular] <=> 1-Octadeca-Trienoylglycerophosphocholine, Sn1-Lpc (18:3, Delta 6, 9, 12) [boundary]

444. Exchange of 1-NoNADecanoylglycerophosphocholine, Sn1-Lpc (19:0) (EX_pcholn19_hs[e])
   1-Nonadecanoylglycerophosphocholine, Sn1-Lpc (19:0) [extracellular] <=> 1-Nonadecanoylglycerophosphocholine, Sn1-Lpc (19:0) [boundary]

445. Exchange of 1-Eicosenoylglycerophosphocholine (Delta 11) , Sn1-Lpc (20:1) (EX_pcholn201_hs[e])
   1-Eicosenoylglycerophosphocholine (Delta 11) ,Sn1-Lpc (20:1) [extracellular] <=> 1-Eicosenoylglycerophosphocholine (Delta 11) ,Sn1-Lpc (20:1) [boundary]

446. Exchange of 1-Dihomo-Linolenoylglycerophosphocholine (20:3, Delta 8, 11, 14), Lysopc A C20:3 (EX_pcholn203_hs[e])
   1-Dihomo-Linolenoylglycerophosphocholine (20:3, Delta 8, 11, 14), Lysopc A C20:3 [extracellular] <=> 1-Dihomo-Linolenoylglycerophosphocholine (20:3, Delta 8, 11, 14), Lysopc A C20:3 [boundary]

447. Exchange of 1-Eicosatetraenoylglycerophosphocholine (Delta 8, 11, 14, 17), Sn1-Lpc (20:4) (EX_pcholn204_hs[e])
   1-Eicosatetraenoylglycerophosphocholine (Delta 8, 11, 14, 17), Sn1-Lpc (20:4) [extracellular] <=> 1-Eicosatetraenoylglycerophosphocholine (Delta 8, 11, 14, 17), Sn1-Lpc (20:4) [boundary]

448. Exchange of 1-Eicosapentenoylglycerophosphocholine (Delta 5, 8, 11, 14, 17), Sn1-Lpc (20:5) (EX_pcholn205_hs[e])
   1-Eicosapentenoylglycerophosphocholine (Delta 5, 8, 11, 14, 17), Sn1-Lpc (20:5) [extracellular] <=> 1-Eicosapentenoylglycerophosphocholine (Delta 5, 8, 11, 14, 17), Sn1-Lpc (20:5) [boundary]

449. Exchange of 1-Docosatetraenoylglycerophosphocholine (Delta 7, 10, 13, 16), Sn1-Lpc (22:4) (EX_pcholn224_hs[e])
   1-Docosatetraenoylglycerophosphocholine (Delta 7, 10, 13, 16), Sn1-Lpc (22:4) [extracellular] <=> 1-Docosatetraenoylglycerophosphocholine (Delta 7, 10, 13, 16), Sn1-Lpc (22:4) [boundary]

450. Exchange of 1-Docosapentenoylglycerophosphocholine (Delta 7, 10, 13, 16, 19), Sn1-Lpc (22:5)-W3 (EX_pcholn225_hs[e])
   1-Docosapentenoylglycerophosphocholine (Delta 7, 10, 13, 16, 19), Sn1-Lpc (22:5)-W3 [extracellular] <=> 1-Docosapentenoylglycerophosphocholine (Delta 7, 10, 13, 16, 19), Sn1-Lpc (22:5)-W3 [boundary]

451. Exchange of 1-Docosapentenoylglycerophosphocholine (Delta 4, 7, 10, 13, 16), Sn1-Lpc (22:5)-W6 (EX_pcholn2254_hs[e])
   1-Docosapentenoylglycerophosphocholine (Delta 4, 7, 10, 13, 16), Sn1-Lpc (22:5)-W6 [extracellular] <=> 1-Docosapentenoylglycerophosphocholine (Delta 4, 7, 10, 13, 16), Sn1-Lpc (22:5)-W6 [boundary]

452. Exchange of 1-Docosahexenoylglycerophosphocholine (Delta 4, 7, 10, 13, 16, 19), Sn1-Lpc (22:6) (EX_pcholn226_hs[e])
   1-Docosahexenoylglycerophosphocholine (Delta 4, 7, 10, 13, 16, 19), Sn1-Lpc (22:6) [extracellular] <=> 1-Docosahexenoylglycerophosphocholine (Delta 4, 7, 10, 13, 16, 19), Sn1-Lpc (22:6) [boundary]

453. Exchange of 1-Lignocericylglycerophosphocholine (24:0), Lysopc A C24 (EX_pcholn24_hs[e])
   1-Lignocericylglycerophosphocholine (24:0), Lysopc A C24 [extracellular] <=> 1-Lignocericylglycerophosphocholine (24:0), Lysopc A C24 [boundary]

454. Exchange of 1-Oleoylglycerophosphocholine (Delta 9) (EX_pcholole_hs[e])
   1-Oleoylglycerophosphocholine (Delta 9) [extracellular] <=> 1-Oleoylglycerophosphocholine (Delta 9) [boundary]

455. Exchange of 1-Palmitoylglycerophosphocholine (EX_pcholpalm_hs[e])
   1-Palmitoylglycerophosphocholine [extracellular] <=> 1-Palmitoylglycerophosphocholine [boundary]

456. Exchange of 1-Palmitoleoylglycerophosphocholine (Delta 9) (EX_pcholpalme_hs[e])
   1-Palmitoleoylglycerophosphocholine (Delta 9) [extracellular] <=> 1-Palmitoleoylglycerophosphocholine (Delta 9) [boundary]

457. Exchange of 1-Stearoylglycerophosphocholine (EX_pcholste_hs[e])
   1-Stearoylglycerophosphocholine [extracellular] <=> 1-Stearoylglycerophosphocholine [boundary]

458. Exchange of Erythro-5-Hydroxy-L-Lysinium (EX_pcollg5hlys[e])
   L-hydroxylysine [extracellular] <=> L-hydroxylysine [boundary]

459. Exchange of 1-Didecanoylglycerophosphoethanolamine (C12:0 Pe) (EX_pe12_hs[e])
   1-Didecanoylglycerophosphoethanolamine (C12:0 Pe) [extracellular] <=> 1-Didecanoylglycerophosphoethanolamine (C12:0 Pe) [boundary]

460. Exchange of 1-Tridecanoylglycerophosphoethanolamine (C13:0 Pe) (EX_pe13_hs[e])
   1-Tridecanoylglycerophosphoethanolamine (C13:0 Pe) [extracellular] <=> 1-Tridecanoylglycerophosphoethanolamine (C13:0 Pe) [boundary]

461. Exchange of 1-Myristoylglycerophosphoethanolamine (C14:0 Pe) (EX_pe14_hs[e])
   1-Myristoylglycerophosphoethanolamine (C14:0 Pe) [extracellular] <=> 1-Myristoylglycerophosphoethanolamine (C14:0 Pe) [boundary]

462. Exchange of 1-Pentadecanoylglycerophosphoethanolamine (C15:0 Pe) (EX_pe15_hs[e])
   1-Pentadecanoylglycerophosphoethanolamine (C15:0 Pe) [extracellular] <=> 1-Pentadecanoylglycerophosphoethanolamine (C15:0 Pe) [boundary]

463. Exchange of 1-Hexadecenoylglycerophosphoethanolamine (C16:1 Pe, Delta 9) (EX_pe161_hs[e])
   1-Hexadecenoylglycerophosphoethanolamine (C16:1 Pe, Delta 9) [extracellular] <=> 1-Hexadecenoylglycerophosphoethanolamine (C16:1 Pe, Delta 9) [boundary]

464. Exchange of 1-Heptadecanoylglycerophosphoethanolamine (C17:0 Pe) (EX_pe17_hs[e])
   1-Heptadecanoylglycerophosphoethanolamine (C17:0 Pe) [extracellular] <=> 1-Heptadecanoylglycerophosphoethanolamine (C17:0 Pe) [boundary]

465. Exchange of 1-Eicosatrienoylglycerophosphoethanolamine (Delta 11, 14, 17), Lpe (20:3) (EX_pe203_hs[e])
   1-Eicosatrienoylglycerophosphoethanolamine (Delta 11, 14, 17), Lpe (20:3) [extracellular] <=> 1-Eicosatrienoylglycerophosphoethanolamine (Delta 11, 14, 17), Lpe (20:3) [boundary]

466. Exchange of 1-Docosatetraenoyglycerophosphoethanolamine (22:4, Delta 7, 10, 13, 16) (EX_pe224_hs[e])
   1-Docosatetraenoyglycerophosphoethanolamine (22:4, Delta 7, 10, 13, 16) [extracellular] <=> 1-Docosatetraenoyglycerophosphoethanolamine (22:4, Delta 7, 10, 13, 16) [boundary]

467. Exchange of 1-Docosahexenoylglyceroethanolamine (Delta 4, 7, 10, 13, 16, 19), Lpe (22:6) (EX_pe226_hs[e])
   1-Docosahexenoylglyceroethanolamine (Delta 4, 7, 10, 13, 16, 19), Lpe (22:6) [extracellular] <=> 1-Docosahexenoylglyceroethanolamine (Delta 4, 7, 10, 13, 16, 19), Lpe (22:6) [boundary]

468. Exchange of 2-Linoleoylglycerophosphoethanolamine (EX_pe2linl_hs[e])
   2-Linoleoylglycerophosphoethanolamine [extracellular] <=> 2-Linoleoylglycerophosphoethanolamine [boundary]

469. Exchange of 1-Arachidonoyl-Sn-Glycero-3-Phosphoethanolamine (EX_pear_hs[e])
   1-Arachidonoyl-Sn-Glycero-3-Phosphoethanolamine [extracellular] <=> 1-Arachidonoyl-Sn-Glycero-3-Phosphoethanolamine [boundary]

470. Exchange of 1-Dihomo-Linolenoylglycerophosphoethanolamine (20:3, Delta 8, 11, 14) (EX_pedh203_hs[e])
   1-Dihomo-Linolenoylglycerophosphoethanolamine (20:3, Delta 8, 11, 14) [extracellular] <=> 1-Dihomo-Linolenoylglycerophosphoethanolamine (20:3, Delta 8, 11, 14) [boundary]

471. Exchange of 1-Linoleoylglycerophosphoethanolamine (Delta 9, 12) (EX_pelinl_hs[e])
   1-Linoleoylglycerophosphoethanolamine (Delta 9,12) [extracellular] <=> 1-Linoleoylglycerophosphoethanolamine (Delta 9,12) [boundary]

472. Exchange of Pentadecanoyl Thanolamide (C15:0) (EX_pendecaeth[e])
   Pentadecanoyl Thanolamide (C15:0) [extracellular] <=> Pentadecanoyl Thanolamide (C15:0) [boundary]

473. Exchange of 1-Oleoylglycerophosphoethanolamine (Delta 9) (EX_peole_hs[e])
   1-Oleoylglycerophosphoethanolamine (Delta 9) [extracellular] <=> 1-Oleoylglycerophosphoethanolamine (Delta 9) [boundary]

474. Exchange of 1-Palmitoylglycerophosphoethanolamine (EX_pepalm_hs[e])
   1-Palmitoylglycerophosphoethanolamine [extracellular] <=> 1-Palmitoylglycerophosphoethanolamine [boundary]

475. Exchange of 1-Stearoylglycerophosphoethanolamine (EX_peste_hs[e])
   1-Stearoylglycerophosphoethanolamine [extracellular] <=> 1-Stearoylglycerophosphoethanolamine [boundary]

476. Exchange of Palmitoylethanolamide (EX_pmeth[e])
   Palmitoylethanolamide [extracellular] <=> Palmitoylethanolamide [boundary]

477. Exchange of Sphingomyelin (D18:0/24:1) (EX_sphmyln180241_hs[e])
   Sm (D18:0/24:1), Sphingomyelin [extracellular] <=> Sm (D18:0/24:1), Sphingomyelin [boundary]

478. Exchange of Sphingomyelin (D18:1/14:0) (EX_sphmyln18114_hs[e])
   Sm (D18:1/14:0), Sphingomyelin [extracellular] <=> Sm (D18:1/14:0), Sphingomyelin [boundary]

479. Exchange of Sphingomyelin (D18:1/15:0) (EX_sphmyln18115_hs[e])
   Sm (D18:1/15:0), Sphingomyelin [extracellular] <=> Sm (D18:1/15:0), Sphingomyelin [boundary]

480. Exchange of Sphingomyelin (D18:1/16:0) (EX_sphmyln18116_hs[e])
   Sm (D18:1/16:0), Sphingomyelin [extracellular] <=> Sm (D18:1/16:0), Sphingomyelin [boundary]

481. Exchange of Sphingomyelin (D18:1/16:1) (EX_sphmyln181161_hs[e])
   Sm (D18:1/16:1), Sphingomyelin [extracellular] <=> Sm (D18:1/16:1), Sphingomyelin [boundary]

482. Exchange of Sphingomyelin (D18:1/17:0) (EX_sphmyln18117_hs[e])
   Sm (D18:1/17:0), Sphingomyelin [extracellular] <=> Sm (D18:1/17:0), Sphingomyelin [boundary]

483. Exchange of Sphingomyelin (D18:1/18:0) (EX_sphmyln18118_hs[e])
   Sm (D18:1/18:0), Sphingomyelin [extracellular] <=> Sm (D18:1/18:0), Sphingomyelin [boundary]

484. Exchange of Sphingomyelin (D18:1/18:1) (EX_sphmyln181181_hs[e])
   Sm (D18:1/18:1), Sphingomyelin [extracellular] <=> Sm (D18:1/18:1), Sphingomyelin [boundary]

485. Exchange of Sphingomyelin (D18:1/20:0) (EX_sphmyln18120_hs[e])
   Sm (D18:1/20:0), Sphingomyelin [extracellular] <=> Sm (D18:1/20:0), Sphingomyelin [boundary]

486. Exchange of Sphingomyelin (D18:1/20:1) (EX_sphmyln181201_hs[e])
   Sm (D18:1/20:1), Sphingomyelin [extracellular] <=> Sm (D18:1/20:1), Sphingomyelin [boundary]

487. Exchange of Sphingomyelin (D18:1/21:0) (EX_sphmyln18121_hs[e])
   Sm (D18:1/21:0), Sphingomyelin [extracellular] <=> Sm (D18:1/21:0), Sphingomyelin [boundary]

488. Exchange of Sphingomyelin (D18:1/22:0) (EX_sphmyln18122_hs[e])
   Sm (D18:1/22:0), Sphingomyelin [extracellular] <=> Sm (D18:1/22:0), Sphingomyelin [boundary]

489. Exchange of Sphingomyelin (D18:1/22:1) (EX_sphmyln181221_hs[e])
   Sm (D18:1/22:1), Sphingomyelin [extracellular] <=> Sm (D18:1/22:1), Sphingomyelin [boundary]

490. Exchange of Sphingomyelin (D18:1/23:0) (EX_sphmyln18123_hs[e])
   Sm (D18:1/23:0), Sphingomyelin [extracellular] <=> Sm (D18:1/23:0), Sphingomyelin [boundary]

491. Exchange of Sphingomyelin (D18:0/24:0) (EX_sphmyln1824_hs[e])
   Sm (D18:0/24:0), Sphingomyelin [extracellular] <=> Sm (D18:0/24:0), Sphingomyelin [boundary]

492. Exchange of Sphingomyelin (D18:0/25:0) (EX_sphmyln1825_hs[e])
   Sm (D18:0/25:0), Sphingomyelin [extracellular] <=> Sm (D18:0/25:0), Sphingomyelin [boundary]

493. Exchange of Stearoyl Ethanolamide (EX_steeth[e])
   Stearoyl Ethanolamide [extracellular] <=> Stearoyl Ethanolamide [boundary]

494. Exchange of C14:0-Ethanolamide, Tetradecanoyl Ethanolamide (EX_tetdecaeth[e])
   C14:0-Ethanolamide, Tetradecanoyl Ethanolamide [extracellular] <=> C14:0-Ethanolamide, Tetradecanoyl Ethanolamide [boundary]

495. Exchange of Tridecanoyl Thanolamide (C13:0) (EX_trideceth[e])
   Tridecanoyl Thanolamide (C13:0) [extracellular] <=> Tridecanoyl Thanolamide (C13:0) [boundary]

496. Exchange of Urocanate (EX_urcan[e])
   urocanate [extracellular] <=> urocanate [boundary]

497. Exchange of W-Hydroxyl Arachidonic Acid (EX_wharachd[e])
   10-HETE [extracellular] <=> 10-HETE [boundary]

498. Exchange of 1-Vaccenoyl-Cholesterol, Cholesterol-Ester (18:1, Delta 11) (EX_xolest181_hs[e])
   1-Vaccenoyl-Cholesterol, Cholesterol-Ester (18:1, Delta 11) [extracellular] <=> 1-Vaccenoyl-Cholesterol, Cholesterol-Ester (18:1, Delta 11) [boundary]

499. Exchange of 1-Linoleoyl-Cholesterol, Cholesterol-Ester (18:2, Delta 9, 12) (EX_xolest182_hs[e])
   1-Linoleoyl-Cholesterol, Cholesterol-Ester (18:2, Delta 9, 12) [extracellular] <=> 1-Linoleoyl-Cholesterol, Cholesterol-Ester (18:2, Delta 9, 12) [boundary]

500. Exchange of 1-Gamma-Linolenoyl-Cholesterol, Cholesterol-Ester (18:3, Delta 6, 9, 12) (EX_xolest183_hs[e])
   1-Gamma-Linolenoyl-Cholesterol, Cholesterol-Ester (18:3, Delta 6, 9, 12) [extracellular] <=> 1-Gamma-Linolenoyl-Cholesterol, Cholesterol-Ester (18:3, Delta 6, 9, 12) [boundary]

501. Exchange of Cholesteryl Arachidonate, Cholesterol-Ester (20:4, Delta 5, 8, 11, 14) (EX_xolest204_hs[e])
   Cholesteryl Arachidonate, Cholesterol-Ester (20:4, Delta 5,8,11,14) [extracellular] <=> Cholesteryl Arachidonate, Cholesterol-Ester (20:4, Delta 5,8,11,14) [boundary]

502. Exchange of 1-Timnodnoyl-Cholesterol, Cholesterol-Ester (20:5, Delta 5, 8, 11, 14, 17) (EX_xolest205_hs[e])
   1-Timnodnoyl-Cholesterol, Cholesterol-Ester (20:5, Delta 5,8,11,14,17) [extracellular] <=> 1-Timnodnoyl-Cholesterol, Cholesterol-Ester (20:5, Delta 5,8,11,14,17) [boundary]

503. Exchange of Cholesteryl Docosahexanoate, Cholesterol-Ester (22:6, Delta 4, 7, 10, 13, 16, 19) (EX_xolest226_hs[e])
   Cholesteryl Docosahexanoate, Cholesterol-Ester (22:6, Delta 4,7,10,13,16,19) [extracellular] <=> Cholesteryl Docosahexanoate, Cholesterol-Ester (22:6, Delta 4,7,10,13,16,19) [boundary]

504. Exchange of 11-Cis-Eicosenoate (EX_CE2510[e])
   cis-gondoic acid [extracellular] <=> cis-gondoic acid [boundary]

505. Exchange of Laurate (EX_ddca[e])
   lauric acid [extracellular] <=> lauric acid [boundary]

506. Exchange of Tetradecenoate (N-C14:1) (EX_ttdcea[e])
   (9E)-tetradecenoic acid [extracellular] <=> (9E)-tetradecenoic acid [boundary]

507. Demand for Potassium (DM_K_c_)
   K+ [cytosol] => K+ [boundary]
   Evidence: PMID 11015618 Closed in the default model.

508. Exchange of Hippurate (Benzoylglycinate) (EX_bgly[e])
   hippurate [extracellular] <=> hippurate [boundary]

509. P-Cresol Exchange (EX_pcresol[e])
   P-Cresol [extracellular] <=> P-Cresol [boundary]